Citric Acid Cycle in Vreelandella boliviensis LC1
Subsystem of iAL1080 - Vreelandella boliviensis LC1 genome-scale metabolic model (liandut/iAL1080_ModelQCer), a genome-scale metabolic model of Vreelandella boliviensis LC1. It holds 12 reactions and 19 genes.
The model file names no subsystems; reactions are grouped by the subsystem or pathway that their identifiers have in BiGG, VMH, KEGG or MetaCyc, so a group may be only a fragment of its pathway.

1. Oxoglutarate dehydrogenase (dihydrolipoamide S-succinyltransferase) (AKGDb), EC 2.3.1.61
   CoA + S Succinyldihydrolipoamide => Dihydrolipoamide + Succinyl-CoA  (cytosol)
   Genes: EHJ93182_1

2. Succinyl-CoA synthetase (ADP-forming) (SUCOAS), EC 6.2.1.5
   ATP + CoA + Succinate <=> ADP + Phosphate + Succinyl-CoA  (cytosol)
   Genes: EHJ93179_1 and EHJ93180_1

3. Fumarate reductase (FRD2), EC 1.3.5.1
   Fumarate + Menaquinol 8 => Menaquinone 8 + Succinate  (cytosol)
   Genes: (EHJ94724_1 and EHJ94725_1 and EHJ94727_1) or (EHJ94724_1 and EHJ94725_1 and EHJ94726_1 and EHJ94727_1)

4. Fumarate reductase (FRD3), EC 1.3.99.1, 1.3.5.1
   2-Demethylmenaquinol 8 + Fumarate => 2-Demethylmenaquinone 8 + Succinate  (cytosol)
   Genes: (EHJ94724_1 and EHJ94725_1 and EHJ94727_1) or (EHJ94724_1 and EHJ94725_1 and EHJ94726_1 and EHJ94727_1)

5. Fumarase (FUM), EC 4.2.1.2
   Fumarate + H2O <=> L-Malate  (cytosol)
   Genes: EHJ91719_1 or EHJ91933_1

6. Malate dehydrogenase (MDH), EC 1.1.1.299, 1.1.1.37
   L-Malate + NAD+ <=> H+ + NADH + Oxaloacetate  (cytosol)
   Genes: EHJ91153_1

7. Citrate synthase (CS), EC 2.3.3.1, 2.3.3.16, 2.3.3.3
   Acetyl-CoA + H2O + Oxaloacetate => Citrate + CoA + H+  (cytosol)
   Genes: EHJ93188_1

8. Aconitate hydratase (ACONT), EC 4.2.1.3, 4.2.1.99
   Citrate <=> Isocitrate  (cytosol)
   Genes: EHJ91904_1 or EHJ92320_1 or EHJ93047_1

9. Aconitase (half-reaction B, Isocitrate hydro-lyase) (ACONTb), EC 4.2.1.3, 4.2.1.99
   Cis-Aconitate + H2O <=> Isocitrate  (cytosol)
   Genes: EHJ91904_1 or EHJ93047_1

10. Isocitrate dehydrogenase (NADP) (ICDHyr), EC 1.1.1.42, 1.1.1.41
   Isocitrate + NADP+ <=> 2-Oxoglutarate + CO2 + NADPH  (cytosol)
   Genes: EHJ92787_1 or EHJ93135_1

11. 2-Oxogluterate dehydrogenase (AKGDH), EC 1.2.1.52, 1.2.4.2, 1.8.1.4, 2.3.1.61
   2-Oxoglutarate + CoA + NAD+ => CO2 + NADH + Succinyl-CoA  (cytosol)
   Genes: EHJ93182_1 or EHJ93750_1 or (EHJ93181_1 and EHJ93182_1 and EHJ93183_1)

12. Aconitase (half-reaction A, Citrate hydro-lyase) (ACONTa), EC 4.2.1.3, 4.2.1.99
   Citrate <=> Cis-Aconitate + H2O  (cytosol)
   Genes: EHJ91904_1 or EHJ93047_1